Tropheryma whipplei str. Twist (ModelSEED/ProjectNotebooks): Fatty acid biosynthesis
Organism: Tropheryma whipplei str. Twist
24 reactions and 4 genes.
The model file names no subsystems; reactions are grouped by the subsystem or pathway that their identifiers have in BiGG, VMH, KEGG or MetaCyc, so a group may be only a fragment of its pathway.

1. Butyryl-[acyl-carrier protein]:malonyl-CoA (rxn05353), EC 1.3.1.10
   NADPH + But-2-enoyl-[acyl-carrier protein] + H+ => NADP + Butyryl-ACP  (cytosol)
   Genes: peg_321

2. butyryl-[acyl-carrier protein]:malonyl-[acyl-carrier-protein] (rxn05346), EC 2.3.1.179, 2.3.1.180, 2.3.1.41
   Butyryl-ACP + H+ + Malonyl-acyl-carrierprotein- => 3-Oxohexanoyl-[acp] + CO2 + ACP  (cytosol)
   Genes: peg_251

3. (3R)-3-Hydroxyhexanoyl-[acyl-carrier-protein]:NADP+ oxidoreductase (rxn05337), EC 1.1.1.100, 2.3.1.85, 2.3.1.86
   D-3-Hydroxyhexanoyl-[acp] + NADP <=> NADPH + 3-Oxohexanoyl-[acp] + H+  (cytosol)
   Genes: peg_313

4. malonyl-ACP:[acyl-carrier-protein] transferase (rxn05465), EC 2.3.1.39, 2.3.1.85, 2.3.1.86
   Malonyl-CoA + ACP <=> Malonyl-acyl-carrierprotein- + CoA  (cytosol)
   Genes: peg_254

5. hexanoyl-[acyl-carrier protein]:malonyl-[acyl-carrier-protein] (rxn05350), EC 2.3.1.179, 2.3.1.180, 2.3.1.41
   Hexanoyl-ACP + H+ + Malonyl-acyl-carrierprotein- => 3-oxooctanoyl-acp + CO2 + ACP  (cytosol)
   Genes: peg_251

6. (3R)-3-Hydroxyoctanoyl-[acyl-carrier-protein]:NADP+ oxidoreductase (rxn05341), EC 1.1.1.100, 2.3.1.85, 2.3.1.86
   (R)-3-Hydroxyoctanoyl-[acyl-carrier protein] + NADP <=> 3-oxooctanoyl-acp + NADPH + H+  (cytosol)
   Genes: peg_313

7. acetyl-CoA:[acyl-carrier-protein] S-acetyltransferase (rxn05349), EC 2.3.1.179, 2.3.1.180, 2.3.1.38
   Acetyl-CoA + ACP <=> Acetyl-ACP + CoA  (cytosol)
   Genes: peg_251

8. Acyl-[acyl-carrier-protein]:malonyl-[acyl-carrier-protein] (rxn05347), EC 2.3.1.179, 2.3.1.180, 2.3.1.41
   Acetyl-ACP + H+ + Malonyl-acyl-carrierprotein- => Acetoacetyl-ACP + CO2 + ACP  (cytosol)
   Genes: peg_251

9. (3R)-3-Hydroxybutanoyl-[acyl-carrier protein]:NADP+ oxidoreductase (rxn05339), EC 1.1.1.100, 2.3.1.85, 2.3.1.86
   (R)-3-Hydroxybutanoyl-[acyl-carrier protein] + NADP <=> NADPH + Acetoacetyl-ACP + H+  (cytosol)
   Genes: peg_313

10. hexadecanoyl-ACP:[acyl-carrier-protein] transferase (rxn05458)
   hexadecanoyl-acp + CoA <=> Palmitoyl-CoA + ACP  (cytosol)
   Genes: peg_254

11. Octanoyl-[acyl-carrier protein]:malonyl-[acyl-carrier-protein] (rxn05343), EC 2.3.1.179, 2.3.1.180, 2.3.1.41
   H+ + Malonyl-acyl-carrierprotein- + Octanoyl-ACP => 3-oxodecanoyl-acp + CO2 + ACP  (cytosol)
   Genes: peg_251

12. (3R)-3-Hydroxydecanoyl-[acyl-carrier-protein]:NADP+ oxidoreductase (rxn05338), EC 1.1.1.100, 2.3.1.85, 2.3.1.86
   (R)-3-Hydroxydecanoyl-[acyl-carrier protein] + NADP <=> NADPH + 3-oxodecanoyl-acp + H+  (cytosol)
   Genes: peg_313

13. Tetradecanoyl-[acyl-carrier protein]:malonyl-[acyl-carrier-protein] (rxn05344), EC 2.3.1.179, 2.3.1.180, 2.3.1.41
   H+ + Myristoyl-ACP + Malonyl-acyl-carrierprotein- => 3-oxohexadecanoyl-acp + CO2 + ACP  (cytosol)
   Genes: peg_251

14. (3R)-3-Hydroxypalmitoyl-[acyl-carrier-protein]:NADP+ oxidoreductase (rxn05336), EC 1.1.1.100, 2.3.1.85, 2.3.1.86
   R-3-hydroxypalmitoyl-acyl-carrierprotein- + NADP <=> NADPH + 3-oxohexadecanoyl-acp + H+  (cytosol)
   Genes: peg_313

15. dodecanoyl-[acyl-carrier-protein]:malonyl-[acyl-carrier-protein] (rxn05345), EC 2.3.1.179, 2.3.1.180, 2.3.1.41
   H+ + Malonyl-acyl-carrierprotein- + Dodecanoyl-ACP => 3-oxotetradecanoyl-acp + CO2 + ACP  (cytosol)
   Genes: peg_251

16. (3R)-3-Hydroxytetradecanoyl-[acyl-carrier-protein]:NADP+ (rxn05342), EC 1.1.1.100, 2.3.1.85, 2.3.1.86
   HMA + NADP <=> NADPH + H+ + 3-oxotetradecanoyl-acp  (cytosol)
   Genes: peg_313

17. Decanoyl-[acyl-carrier protein]:malonyl-[acyl-carrier-protein] (rxn05348), EC 2.3.1.179, 2.3.1.180, 2.3.1.41
   Decanoyl-ACP + H+ + Malonyl-acyl-carrierprotein- => 3-oxododecanoyl-acp + CO2 + ACP  (cytosol)
   Genes: peg_251

18. (3R)-3-Hydroxydodecanoyl-[acyl-carrier-protein]:NADP+ oxidoreductase (rxn05340), EC 1.1.1.100, 2.3.1.85, 2.3.1.86
   NADP + D-3-Hydroxydodecanoyl-[acp] <=> 3-oxododecanoyl-acp + NADPH + H+  (cytosol)
   Genes: peg_313

19. Hexadecanoyl-[acyl-carrier protein:malonyl-CoA (rxn05354), EC 1.3.1.10, 2.3.1.85
   NADPH + (2E)-Hexadecenoyl-[acp] + H+ => hexadecanoyl-acp + NADP  (cytosol)
   Genes: peg_321

20. Dodecanoyl-[acyl-carrier protein]: malonyl-CoA (rxn05355), EC 1.3.1.10, 1.3.1.39, 2.3.1.85
   NADPH + (2E)-Dodecenoyl-[acp] + H+ => NADP + Dodecanoyl-ACP  (cytosol)
   Genes: peg_321

21. Decanoyl-[acyl-carrier protein]:malonyl-CoA (rxn05356), EC 1.3.1.10, 2.3.1.85
   NADPH + H+ + (2E)-Decenoyl-[acp] => NADP + Decanoyl-ACP  (cytosol)
   Genes: peg_321

22. Tetradecanoyl-[acyl-carrier protein]:malonyl-CoA (rxn05351), EC 1.3.1.10, 2.3.1.85
   (2E)-Tetradecenoyl-[acp] + NADPH + H+ => NADP + Myristoyl-ACP  (cytosol)
   Genes: peg_321

23. Octanoyl-[acyl-carrier protein]:malonyl-CoA (rxn05352), EC 1.3.1.10, 1.3.1.39, 2.3.1.85
   NADPH + (2E)-Octenoyl-[acp] + H+ => NADP + Octanoyl-ACP  (cytosol)
   Genes: peg_321

24. Hexanoyl-[acyl-carrier protein]:oxoacyl- and enoyl-reducing and (rxn05357), EC 1.3.1.10, 1.3.1.39, 2.3.1.85
   (2E)-Hexenoyl-[acp] + NADPH + H+ => Hexanoyl-ACP + NADP  (cytosol)
   Genes: peg_321